EMBL GEMs Bifidobacterium angulatum DSM 20098 JCM 7096: Cell Envelope Biosynthesis
Organism: Bifidobacterium angulatum DSM 20098 JCM 7096
60 reactions and 25 genes.
The model file names no subsystems; reactions are grouped by the subsystem or pathway that their identifiers have in BiGG, VMH, KEGG or MetaCyc, so a group may be only a fragment of its pathway.

- 2 D-Alanine + ATP ⇌ ADP + D-Alanyl-D-alanine + H+ + Phosphate in the cytosol. D-alanine-D-alanine ligase (reversible) (EC 6.3.2.4), encoded by BBAG_RS00875.
- D-Alanyl-D-alanine + ATP + UDP-N-acetylmuramoyl-L-alanyl-D-gamma-glutamyl-meso-2,6-diaminopimelate → ADP + H+ + Phosphate + UDP-N-acetylmuramoyl-L-alanyl-D-glutamyl-meso-2,6-diaminopimeloyl-D-alanyl-D-alanine in the cytosol. UDP-N-acetylmuramoyl-L-alanyl-D-glutamyl-meso-2,6-diaminopimeloyl-D-alanyl-D-alanine synthetase (EC 6.3.2.10), encoded by BBAG_RS02615.
- Undecaprenyl phosphate + UDP-N-acetylmuramoyl-L-alanyl-D-glutamyl-meso-2,6-diaminopimeloyl-D-alanyl-D-alanine → Undecaprenyl-diphospho-N-acetylmuramoyl-L-alanyl-D-glutamyl-meso-2,6-diaminopimeloyl-D-alanyl-D-alanine + UMP in the cytosol. Phospho-N-acetylmuramoyl-pentapeptide-transferase (meso-2,6-diaminopimelate) (EC 2.7.8.13), encoded by mraY.
- UDP-N-acetyl-D-glucosamine + Undecaprenyl-diphospho-N-acetylmuramoyl-L-alanyl-D-glutamyl-meso-2,6-diaminopimeloyl-D-alanyl-D-alanine → H+ + Undecaprenyl-diphospho-N-acetylmuramoyl-(N-acetylglucosamine)-L-ala-D-glu-meso-2,6-diaminopimeloyl-D-ala-D-ala + UDP in the cytosol. UDP-N-acetylglucosamine-N-acetylmuramyl-(pentapeptide)pyrophosphoryl-undecaprenol N-acetylglucosamine transferase (EC 2.4.1.227), encoded by BBAG_RS02635.
- Undecaprenyl-diphospho-N-acetylmuramoyl-(N-acetylglucosamine)-L-ala-D-glu-meso-2,6-diaminopimeloyl-D-ala-D-ala [cytosol] ⇌ Undecaprenyl-diphospho-N-acetylmuramoyl-(N-acetylglucosamine)-L-ala-D-glu-meso-2,6-diaminopimeloyl-D-ala-D-ala [extracellular space]. PBP substrate translocator, encoded by BBAG_RS04230.
- Decanoyl-CoA (n-C10:0CoA) + H2O → CoA + Decanoate (n-C10:0) + H+ in the cytosol. Fatty-acid-CoA thioesterase (decanoate) (EC 3.1.2.2), encoded by BBAG_RS01640.
- Acyl carrier protein + ATP + Decanoate (n-C10:0) → AMP + Decanoyl-ACP (n-C10:0ACP) + Diphosphate in the cytosol. Acyl-[acyl-carrier-protein] synthetase  (n-C10:0) (EC 6.2.1.20), encoded by BBAG_RS03740.
- Decanoyl-ACP (n-C10:0ACP) + H+ + Malonyl-[acyl-carrier protein] → 3-Oxododecanoyl-[acyl-carrier protein] + Acyl carrier protein + CO2 in the cytosol. 3-oxoacyl-[acyl-carrier-protein] synthase (n-C12:0) (EC 2.3.1.86), no gene assigned.
- 3-Oxododecanoyl-[acyl-carrier protein] + H+ + NADPH ⇌ (R)-3-Hydroxydodecanoyl-[acyl-carrier protein] + NADP+ in the cytosol. 3-oxoacyl-[acyl-carrier-protein] reductase (n-C12:0) (EC 2.3.1.86), no gene assigned.
- Acyl carrier protein + ATP + Tetradecanoate (n-C14:0) → AMP + Myristoyl-ACP (n-C14:0ACP) + Diphosphate in the cytosol. Acyl-[acyl-carrier-protein] synthetase (n-C14:0) (EC 6.2.1.20), encoded by BBAG_RS03740.
- Acyl carrier protein + ATP + Tetradecenoate (n-C14:1) → AMP + Diphosphate + Cis-tetradec-7-enoyl-[acyl-carrier protein] (n-C14:1) in the cytosol. Acyl-[acyl-carrier-protein] synthetase  (n-C14:1) (EC 6.2.1.20), encoded by BBAG_RS03740.
- Acyl carrier protein + ATP + Hexadecanoate (n-C16:0) → AMP + Palmitoyl-ACP (n-C16:0ACP) + Diphosphate in the cytosol. Acyl-[acyl-carrier-protein] synthetase  (n-C16:0) (EC 6.2.1.20), encoded by BBAG_RS03740.
- Acyl carrier protein + ATP + Hexadecenoate (n-C16:1) → AMP + Cis-hexadec-9-enoyl-[acyl-carrier protein] (n-C16:1) + Diphosphate in the cytosol. Acyl-[acyl-carrier-protein] synthetase  (n-C16:1), encoded by BBAG_RS03740.
- Acyl carrier protein + ATP + Octadecenoate (n-C18:1) → AMP + Cis-octadec-11-enoyl-[acyl-carrier protein] (n-C18:1) + Diphosphate in the cytosol. Acyl-[acyl-carrier-protein] synthetase  (n-C18:1), encoded by BBAG_RS03740.
- Acyl carrier protein + ATP + Octadecanoate (n-C18:0) → AMP + Octadecanoyl-ACP (n-C18:0ACP) + Diphosphate in the cytosol. Acyl-[acyl-carrier-protein] synthetase  (n-C18:0) (EC 6.2.1.20), encoded by BBAG_RS03740.
- Acyl carrier protein + ATP + Dodecanoate (n-C12:0) → AMP + Dodecanoyl-ACP (n-C12:0ACP) + Diphosphate in the cytosol. Acyl-[acyl-carrier-protein] synthetase  (n-C12:0) (EC 6.2.1.), encoded by BBAG_RS03740.
- Acyl carrier protein + ATP + Octanoate (n-C8:0) → AMP + Octanoyl-ACP (n-C8:0ACP) + Diphosphate in the cytosol. Acyl-[acyl-carrier-protein] synthetase  (n-C8:0) (EC 6.2.1.), encoded by BBAG_RS03740.
- H2O + Octanoyl-ACP (n-C8:0ACP) → Acyl carrier protein + H+ + Octanoate (n-C8:0) in the cytosol. Fatty-acyl-ACP hydrolase (EC 3.1.2.21), no gene assigned.
- H2O + Hexanoyl-CoA (n-C6:0CoA) → CoA + H+ + Hexanoate (n-C6:0) in the cytosol. Fatty-acid-CoA thioesterase (hexanoate), encoded by BBAG_RS01640.
- H2O + Octanoyl-CoA (n-C8:0CoA) → CoA + H+ + Octanoate (n-C8:0) in the cytosol. Fatty-acid-CoA thioesterase (octanoate), encoded by BBAG_RS01640.
- ATP [cytosol] + CoA [cytosol] + Dodecanoate (n-C12:0) [periplasm] + H+ [periplasm] → AMP [cytosol] + Dodecanoyl-CoA (n-C12:0CoA) [cytosol] + H+ [cytosol] + Diphosphate [cytosol]. Fatty-acid-CoA ligase (dodecanoate transport via vectoral Co-A coupling), no gene assigned.
- Dodecanoyl-CoA (n-C12:0CoA) + H2O → CoA + Dodecanoate (n-C12:0) + H+ in the cytosol. Fatty-acid-CoA thioesterase (dodecanoate) (EC 3.1.2.2), encoded by BBAG_RS01640.
- ATP [cytosol] + CoA [cytosol] + H+ [periplasm] + Tetradecanoate (n-C14:0) [periplasm] → AMP [cytosol] + H+ [cytosol] + Diphosphate [cytosol] + Tetradecanoyl-CoA (n-C14:0CoA) [cytosol]. Fatty-acid-CoA ligase (tetradecanoate transport via vectoral Co-A coupling), no gene assigned.
- H2O + Tetradecanoyl-CoA (n-C14:0CoA) → CoA + H+ + Tetradecanoate (n-C14:0) in the cytosol. Fatty-acid-CoA thioesterase (tetradecanoate) (EC 3.1.2.2), encoded by BBAG_RS01640.
- ATP [cytosol] + CoA [cytosol] + H+ [periplasm] + Tetradecenoate (n-C14:1) [periplasm] → AMP [cytosol] + H+ [cytosol] + Diphosphate [cytosol] + Tetradecenoyl-CoA (n-C14:1CoA) [cytosol]. Fatty-acid-CoA ligase (tetradecenoate transport via vectoral Co-A coupling), no gene assigned.
- H2O + Tetradecenoyl-CoA (n-C14:1CoA) → CoA + H+ + Tetradecenoate (n-C14:1) in the cytosol. Fatty-acid-CoA thioesterase (tetradecenoate), encoded by BBAG_RS01640.
- ATP [cytosol] + CoA [cytosol] + H+ [periplasm] + Hexadecanoate (n-C16:0) [periplasm] → AMP [cytosol] + H+ [cytosol] + Palmitoyl-CoA (n-C16:0CoA) [cytosol] + Diphosphate [cytosol]. Fatty-acid-CoA ligase (hexadecanoate transport via vectoral Co-A coupling), no gene assigned.
- H2O + Palmitoyl-CoA (n-C16:0CoA) → CoA + H+ + Hexadecanoate (n-C16:0) in the cytosol. Fatty-acid-CoA thioesterase (hexadecanoate) (EC 3.1.2.22), encoded by BBAG_RS01640.
- ATP [cytosol] + CoA [cytosol] + H+ [periplasm] + Hexadecenoate (n-C16:1) [periplasm] → AMP [cytosol] + H+ [cytosol] + Hexadecenoyl-CoA (n-C16:1CoA) [cytosol] + Diphosphate [cytosol]. Fatty-acid-CoA ligase (hexadecenoate transport via vectoral Co-A coupling), no gene assigned.
- H2O + Hexadecenoyl-CoA (n-C16:1CoA) → CoA + H+ + Hexadecenoate (n-C16:1) in the cytosol. Fatty-acid-CoA thioesterase (hexadecenoate), encoded by BBAG_RS01640.
- ATP [cytosol] + CoA [cytosol] + H+ [periplasm] + Octadecanoate (n-C18:0) [periplasm] → AMP [cytosol] + H+ [cytosol] + Diphosphate [cytosol] + Stearoyl-CoA (n-C18:0CoA) [cytosol]. Fatty-acid-CoA ligase (octadecanoate transport via vectoral Co-A coupling), no gene assigned.
- H2O + Stearoyl-CoA (n-C18:0CoA) → CoA + H+ + Octadecanoate (n-C18:0) in the cytosol. Fatty-acid-CoA thioesterase (octadecanoate) (EC 3.1.2.2), encoded by BBAG_RS01640.
- ATP [cytosol] + CoA [cytosol] + H+ [periplasm] + Octadecenoate (n-C18:1) [periplasm] → AMP [cytosol] + H+ [cytosol] + Octadecenoyl-CoA (n-C18:1CoA) [cytosol] + Diphosphate [cytosol]. Fatty-acid-CoA ligase (octadecenoate transport via vectoral Co-A coupling), no gene assigned.
- H2O + Octadecenoyl-CoA (n-C18:1CoA) → CoA + H+ + Octadecenoate (n-C18:1) in the cytosol. Fatty-acid-CoA thioesterase (octadecenoate), encoded by BBAG_RS01640.
- Acetyl-CoA + D-Glucosamine 1-phosphate → N-Acetyl-D-glucosamine 1-phosphate + CoA + H+ in the cytosol. Glucosamine-1-phosphate N-acetyltransferase (EC 2.3.1.157), encoded by glmU.
- N-Acetyl-D-glucosamine 1-phosphate + H+ + UTP → Diphosphate + UDP-N-acetyl-D-glucosamine in the cytosol. UDP-N-acetylglucosamine diphosphorylase (EC 2.7.7.23), encoded by glmU.
- Phosphoenolpyruvate + UDP-N-acetyl-D-glucosamine → Phosphate + UDP-N-acetyl-3-O-(1-carboxyvinyl)-D-glucosamine in the cytosol. UDP-N-acetylglucosamine 1-carboxyvinyltransferase (EC 2.5.1.7), encoded by murA.
- H+ + NADPH + UDP-N-acetyl-3-O-(1-carboxyvinyl)-D-glucosamine → NADP+ + UDP-N-acetylmuramate in the cytosol. UDP-N-acetylenolpyruvoylglucosamine reductase (EC 1.3.1.98), encoded by BBAG_RS01380.
- L-Alanine + ATP + UDP-N-acetylmuramate → ADP + H+ + Phosphate + UDP-N-acetylmuramoyl-L-alanine in the cytosol. UDP-N-acetylmuramoyl-L-alanine synthetase (EC 6.3.2.8), encoded by murC.
- ATP + D-Glutamate + UDP-N-acetylmuramoyl-L-alanine → ADP + H+ + Phosphate + UDP-N-acetylmuramoyl-L-alanyl-D-glutamate in the cytosol. UDP-N-acetylmuramoyl-L-alanyl-D-glutamate synthetase (EC 6.3.2.9), encoded by murD.
- Meso-2,6-Diaminoheptanedioate + ATP + UDP-N-acetylmuramoyl-L-alanyl-D-glutamate → ADP + H+ + Phosphate + UDP-N-acetylmuramoyl-L-alanyl-D-gamma-glutamyl-meso-2,6-diaminopimelate in the cytosol. UDP-N-acetylmuramoyl-L-alanyl-D-glutamyl-meso-2,6-diaminopimelate synthetase (EC 6.3.2.13), encoded by BBAG_RS07055 or BBAG_RS02875 or BBAG_RS02880.
- CTP + D-Glucose 1-phosphate + H+ ⇌ Diphosphate + CDP-glucose in the cytosol. Alpha-D-glucose cytidylyltransferase (EC 2.7.7.33), no gene assigned.
- CDP-glucose → H2O + CDP-4-dehydro-6-deoxy-D-glucose in the cytosol. CDP glucose 4 6 dehydratase (EC 4.2.1.45), no gene assigned.
- H+ + NADH + CDP-4-dehydro-6-deoxy-D-glucose → H2O + NAD+ + CDP-4-dehydro-3-6-dideoxy-D-glucose in the cytosol. CDP 4 dehydro 6 deoxyglucose reductase, no gene assigned.
- H+ + NADH + CDP-4-dehydro-3-6-dideoxy-D-glucose → NAD+ + CDP-abequose in the cytosol. CDP abequose synthase, no gene assigned.
- CDP-abequose + Undecaprenyl diphosphate galactose-rhamnose-mannose → CDP + H+ + Undecaprenyl diphosphate galactose-rhamnose-mannose-abequose in the cytosol. Abequosyl transferase, no gene assigned.
- Acetyl-CoA + Undecaprenyl diphosphate galactose-rhamnose-mannose-abequose → CoA + Undecaprenyl diphosphate galactose-rhamnose-mannose-abequose-acetyl in the cytosol. O-antigen Acetyl-Transferase, no gene assigned.
- DTTP + D-Glucose 1-phosphate + H+ → DTDPglucose + Diphosphate in the cytosol. Glucose-1-phosphate thymidylyltransferase (EC 2.7.7.24), encoded by BBAG_RS07510.
- DTDPglucose → DTDP-4-dehydro-6-deoxy-D-glucose + H2O in the cytosol. DTDPglucose 4,6-dehydratase (EC 4.2.1.46), encoded by rfbB or BBAG_RS07505.
- DTDP-4-dehydro-6-deoxy-D-glucose → DTDP-4-dehydro-6-deoxy-L-mannose in the cytosol. DTDP-4-dehydrorhamnose 3,5-epimerase (EC 5.1.3.13), no gene assigned.
- DTDP-4-dehydro-6-deoxy-L-mannose + H+ + NADPH → DTDP-L-rhamnose + NADP+ in the cytosol. DTDP-4-dehydrorhamnose reductase (EC 1.1.1.133), no gene assigned.
- DTDP-L-rhamnose + Undecaprenyl diphosphate galactose → DTDP + H+ + Undecaprenyl diphosphate galactose-rhamnose in the cytosol. Rhamnosyl transferase, no gene assigned.
- GDP-D-mannose + Undecaprenyl diphosphate galactose-rhamnose → GDP + H+ + Undecaprenyl diphosphate galactose-rhamnose-mannose in the cytosol. Mannosyl transferase, no gene assigned.
- D-Glucose 1-phosphate + H+ + UTP → Diphosphate + UDPglucose in the cytosol. UTP-glucose-1-phosphate uridylyltransferase (irreversible) (EC 2.7.7.9), encoded by BBAG_RS04175.
- D-Fructose 6-phosphate + L-Glutamine → D-Glucosamine 6-phosphate + L-Glutamate in the cytosol. Glutamine-fructose-6-phosphate transaminase (EC 2.6.1.16), encoded by glmS.
- D-Glucosamine 1-phosphate ⇌ D-Glucosamine 6-phosphate in the cytosol. Phosphoglucosamine mutase (EC 5.4.2.10), encoded by glmM or pgm.
- D-Glutamate ⇌ L-Glutamate in the cytosol. Glutamate racemase (EC 5.1.1.3), encoded by murI.
- H2O + 1D-myo-Inositol 1-phosphate → Myo-Inositol + Phosphate in the cytosol. Myo-inositol 1-phosphatase (EC 3.1.3.25), encoded by BBAG_RS02365.
- H2O + Undecaprenyl diphosphate → H+ + Phosphate + Undecaprenyl phosphate in the cytosol. Undecaprenyl-diphosphatase, encoded by BBAG_RS03820.
- 2 H+ + Undecaprenyl phosphate + UDPgalactose → UMP + Undecaprenyl diphosphate galactose in the cytosol. Undecaprenol-phosphate galactosephosphotransferase, no gene assigned.

Genes: BBAG_RS03740, BBAG_RS00875, BBAG_RS01640, glmU, BBAG_RS07510, BBAG_RS04175, glmS, murI, BBAG_RS02365, mraY, glmM, pgm, rfbB, BBAG_RS07505, BBAG_RS07055, BBAG_RS02875, BBAG_RS02880, BBAG_RS04230, murA, BBAG_RS02635, murD, murC, BBAG_RS01380, BBAG_RS03820, BBAG_RS02615